Phosphatidylethanolamine Biosynthesis PE(20:0/20:3(8Z,11Z,14Z)-O(5,6)) (SMP0127333, PW128952)

Organism: Homo sapiens
Category: Metabolite Pathway / Metabolic

Summary:
Phosphatidylethanolamines (PE) are a class of phospholipids that incorporate a phosphoric acid headgroup into a diacylglycerol backbone. They are the second most abundant phospholipid in eukaryotic cell membranes, and contrary to phosphatidylcholine, it is concentrated with phosphatidylserine in the cell membrane's inner leaflet. In Homo sapiens, there exist two phosphatidylethanolamine biosynthesis pathways. In the visualization, all enzymes that are dark green in colour are membrane-localized. The first pathway synthesizes phosphatidylethanolamine from ethanolamine via the Kennedy pathway. First, the cytosol-localized enzyme choline/ethanolamine kinase catalyzes the conversion of choline into phosphocholine. Second, choline-phosphate cytidylyltransferase, localized to the endoplasmic reticulum membrane, catalyzes the conversion of phosphocholine to CDP-choline. Last, choline/ethanolaminephosphotransferase catalyzes phosphatidylcholine biosynthesis from CDP-choline. It requires either magnesium or manganese ions as cofactors. Phosphatidylethanolamine is also synthesized from phosphatidylserine at the mitochondrial inner membrane by phosphatidylserine decarboxylase. Phosphatidylserine, itself, is synthesized using a base-exchange reaction with phosphatidylcholine. This reaction is catalyzed by phosphatidylserine synthase which is located in the endoplasmic reticulum membrane.

Proteins:
Choline/ethanolamine kinase (CHKB, Q9Y259); Ethanolamine-phosphate cytidylyltransferase (PCYT2, Q99447); PhosphatidylSerine SYnthase; Choline/EthanolaminePhosphoTransferase

Genes in the diagram:
CHKA, PTDSS1, PISD, CEPT1

Metabolites:
Adenosine diphosphate; Adenosine triphosphate; Carbon dioxide; CDP-ethanolamine; Choline; Cytidine monophosphate; Cytidine triphosphate; Ethanolamine; Hydrogen Ion; L-Serine; O-Phosphoethanolamine; Phosphatidylcholine; Pyrophosphate

Reactions among these elements:
1. Ethanolamine + Adenosine triphosphate => O-Phosphoethanolamine + Adenosine diphosphate + Hydrogen Ion; catalysed by Choline/ethanolamine kinase (CHKA)
2. Cytidine triphosphate + O-Phosphoethanolamine => Pyrophosphate + CDP-ethanolamine; catalysed by Ethanolamine-phosphate cytidylyltransferase (PCYT2)

References:
PMID 22791820, PMID 10893425, PMID 19915674, PMID 1618328, PMID 16554811, PMID 15489334, PMID 9083101, PMID 14702039